De Novo Triacylglycerol Biosynthesis TG(i-21:0/10:0/a-21:0) (SMP0040724, PW041628)

Organism: Homo sapiens
Category: Metabolic

Description:
A triglyceride (TG, triacylglycerol, TAG, or triacylglyceride) is an ester derived from glycerol and three fatty acids. Triglycerides are the main constituents of body fat in humans and other animals, as well as vegetable fat. They are also present in the blood to enable the bidirectional transference of adipose fat and blood glucose from the liver, and are a major component of human skin oils. (Wikipedia) De novo biosynthesis of triglycerides is also known as the phosphatidic acid pathway, and it is mainly associated with the liver and adipose tissue. All membrane-localized enzymes are coloured dark green in the image. First, dihydroxyacetone phosphate (or glycerone phosphate) from glycolysis is used by the cytosolic enzyme glycerol-3-phosphate dehydrogenase [NAD(+)] to synthesize sn-glycerol 3-phosphate. Second, the mitochondrial outer membrane enzyme glycerol-3-phosphate acyltransferase esterifies an acyl-group to the sn-1 position of sn-glycerol 3-phosphate to form 1-acyl-sn-glycerol 3-phosphate (lysophosphatidic acid or LPA). The next three steps are localized to the endoplasmic reticulum membrane. The enzyme 1-acyl-sn-glycerol-3-phosphate acyltransferase converts LPA into phosphatidic acid (1,2-diacyl-sn-glycerol 3-phosphate) by esterifying an acyl-group to the sn-2 position of the glycerol backbone. Next, magnesium-dependent phosphatidate phosphatase catalyzes the conversion of phosphatidic acid into diacylglycerol. Last, the enzyme diacylglycerol O-acyltransferase synthesizes triacylglycerol from diacylglycerol and a fatty acyl-CoA.

Reactions:
1. NADH + Dihydroxyacetone phosphate + Hydrogen Ion => NAD + Glycerol 3-phosphate; catalyst: Glycerol-3-phosphate dehydrogenase [NAD(+)], cytoplasmic (GPD1)
2. Isoheneicosanoyl-CoA + Glycerol 3-phosphate => Coenzyme A + LPA(i-21:0/0:0); catalyst: Glycerol-3-phosphate acyltransferase 1, mitochondrial (GPAM)
3. LPA(i-21:0/0:0) + Decanoyl-CoA => Coenzyme A + PA(i-21:0/10:0); catalyst: 1-acyl-sn-glycerol-3-phosphate acyltransferase alpha (AGPAT1)
4. PA(i-21:0/10:0) + Water => DG(i-21:0/10:0/0:0) + Phosphate; catalyst: Phosphatidate phosphatase LPIN1 (LPIN1)
5. Anteisoheneicosanoyl-CoA + DG(i-21:0/10:0/0:0) => Coenzyme A + TG(i-21:0/10:0/a-21:0); catalyst: Diacylglycerol O-acyltransferase 1 (DGAT1)

Linked pathways:
Glycolysis via Dihydroxyacetone phosphate

Proteins:
Glycerol-3-phosphate acyltransferase 1, mitochondrial (GPAM, Q9HCL2); Glycerol-3-phosphate dehydrogenase [NAD(+)], cytoplasmic (GPD1, P21695); 1-acyl-sn-glycerol-3-phosphate acyltransferase alpha (AGPAT1, Q99943); Diacylglycerol O-acyltransferase 1 (DGAT1, O75907); Phosphatidate phosphatase LPIN1 (LPIN1, Q14693)

Metabolites:
Anteisoheneicosanoyl-CoA; Coenzyme A; DG(i-21:0/10:0/0:0); Decanoyl-CoA; Dihydroxyacetone phosphate; Glycerol 3-phosphate; Hydrogen Ion; Isoheneicosanoyl-CoA; LPA(i-21:0/0:0); NAD; NADH; PA(i-21:0/10:0); Phosphate; TG(i-21:0/10:0/a-21:0); Water

References:
PMID 18238778, PMID 21873652, PMID 16214399, PMID 8944226, PMID 24549054, PMID 7772607, PMID 14702039, PMID 17974005